Phenylalanine metabolism in Limosilactobacillus reuteri
Subsystem of Lactobacillus reuteri strain 117r (Tjmoutinho/Lactobacillus), a genome-scale metabolic model of Limosilactobacillus reuteri. It holds 5 reactions and 4 genes.
The model file names no subsystems; reactions are grouped by the subsystem or pathway that their identifiers have in BiGG, VMH, KEGG or MetaCyc, so a group may be only a fragment of its pathway.

1. 2-phenylacetamide amidohydrolase, EC 3.5.1.4
   H2O + H+ + 2-Phenylacetamide <=> NH3 + PACT  (cytosol)
   Genes: 1598_._324_._peg_._863

2. acetaldehyde:NAD+ oxidoreductase (CoA-acetylating), EC 1.2.1.10
   NAD + CoA + Acetaldehyde <=> NADH + Acetyl-CoA + H+  (cytosol)
   Genes: 1598_._324_._peg_._838

3. 2-Hydroxy-6-oxonona-2,4-diene-1,9-dioate succinylhydrolase, EC 3.7.1.-, 3.7.1.14
   H2O + 2-Hydroxy-6-oxonona-2,4-diene-1,9-dioate => Succinate + H+ + Oxopent-4-enoate  (cytosol)
   Genes: 1598_._324_._peg_._147

4. 2-hydroxy-6-ketononotrienedioate hydrolase, EC 3.7.1.-, 3.7.1.14
   H2O + 2-Hydroxy-6-ketononatrienedioate => H+ + Fumarate + Oxopent-4-enoate  (cytosol)
   Genes: 1598_._324_._peg_._147

5. (S)-3-hydroxyacyl-CoA:NAD+ oxidoreductase, EC 1.1.1.157, 1.1.1.35
   NAD + 4 H+ + (3S)-3-Hydroxyadipyl-CoA <=> NADH + 3-Oxoadipyl-CoA  (cytosol)
   Genes: 1598_._324_._peg_._1272 or 1598_._324_._peg_._1272